NAD metabolism in Bacteroidales nov ERR2221200
Subsystem of AGORA2 Bacteroidales nov ERR2221200, a genome-scale metabolic model of Bacteroidales nov ERR2221200, version 2.01. It holds 16 reactions and 12 genes.

1. L-aspartate oxidase, EC 1.4.3.16
   L-aspartate + H2O + O2 => Hydrogen peroxide + Ammonium + Oxaloacetate  (cytosol)
   Genes: ERR2221200.contigs.RAST.CDS.2442

2. L-aspartate oxidase, EC 1.4.3.16
   L-aspartate + Fumarate => H+ + Iminoaspartate + Succinate  (cytosol)

3. quinolinate synthase, EC 4.1.99.-
   Dihydroxyacetone phosphate + Iminoaspartate => 2 H2O + phosphate + quinolinate(2-)  (cytosol)
   Genes: ERR2221200.contigs.RAST.CDS.2452

4. Nicotinate-Nucleotide Diphosphorylase (Carboxylating), EC 2.4.2.19
   2 H+ + 5-Phospho-alpha-D-ribose 1-diphosphate + quinolinate(2-) => CO2 + Nicotinate D-ribonucleotide + Diphosphate  (cytosol)
   Genes: ERR2221200.contigs.RAST.CDS.438

5. Nicotinate-Nucleotide Adenylyltransferase, EC 2.7.7.1, 2.7.7.18
   ATP + H+ + Nicotinate D-ribonucleotide => Deamino-NAD+ + Diphosphate  (cytosol)
   Genes: ERR2221200.contigs.RAST.CDS.2392

6. NAD synthase (nh3), EC 6.3.1.5, 6.3.5.1
   ATP + Deamino-NAD+ + Ammonium => AMP + H+ + NAD+ + Diphosphate  (cytosol)
   Genes: ERR2221200.contigs.RAST.CDS.1081

7. NAD Synthase (Glutamine-Hydrolysing), EC 6.3.5.1
   ATP + Deamino-NAD+ + L-glutamine + H2O => AMP + L-glutamate + H+ + NAD+ + Diphosphate  (cytosol)
   Genes: ERR2221200.contigs.RAST.CDS.1081

8. Nicotinate-nucleotide dimethylbenzimidazole phosphoribosyltransferase, EC 2.4.2.21
   5,6-Dimethylbenzimidazole + Nicotinate D-ribonucleotide => N1-(5-Phospho-alpha-D-ribosyl)-5,6-dimethylbenzimidazole + H+ + Nicotinate  (cytosol)

9. NAPRTase, EC 2.4.2.11
   H+ + Nicotinate + 5-Phospho-alpha-D-ribose 1-diphosphate => Nicotinate D-ribonucleotide + Diphosphate  (cytosol)
   Genes: ERR2221200.contigs.RAST.CDS.2166

10. Nicotinate D-Ribonucleotide Phosphohydrolase, EC 3.1.3.-, 3.1.3.5
   H2O + Nicotinate D-ribonucleotide => Nicotinate D-ribonucleoside + phosphate  (cytosol)
   Genes: ERR2221200.contigs.RAST.CDS.1707 or ERR2221200.contigs.RAST.CDS.2257

11. nucleotide phosphatase, EC 2.4.2.1
   H+ + Nicotinate + alpha-D-Ribose 1-phosphate <=> Nicotinate D-ribonucleoside + phosphate  (cytosol)
   Genes: ERR2221200.contigs.RAST.CDS.1928 or ERR2221200.contigs.RAST.CDS.1625

12. L-aspartate oxidase, EC 1.4.3.16
   L-aspartate + O2 => Hydrogen peroxide + H+ + Iminoaspartate  (cytosol)
   Genes: ERR2221200.contigs.RAST.CDS.2442

13. NAD Kinase, EC 2.7.1.23
   ATP + NAD+ => ADP + H+ + NADP+  (cytosol)
   Genes: ERR2221200.contigs.RAST.CDS.2859

14. NAD kinase (dTTP), EC 2.7.1.23
   dTTP + NAD+ => dTDP + H+ + NADP+  (cytosol)
   Genes: ERR2221200.contigs.RAST.CDS.2859

15. Purine-Nucleoside Phosphorylase, EC 2.4.2.-, 2.4.2.1
   phosphate + N-Ribosylnicotinamide <=> H+ + Nicotinamide + alpha-D-Ribose 1-phosphate  (cytosol)
   Genes: ERR2221200.contigs.RAST.CDS.1625 or ERR2221200.contigs.RAST.CDS.1928

16. nicotinamidase, EC 3.5.1.19
   H2O + Nicotinamide => Nicotinate + Ammonium  (cytosol)
   Genes: ERR2221200.contigs.RAST.CDS.2485

Genes: ERR2221200.contigs.RAST.CDS.2442, ERR2221200.contigs.RAST.CDS.2859, ERR2221200.contigs.RAST.CDS.1081, ERR2221200.contigs.RAST.CDS.2166, ERR2221200.contigs.RAST.CDS.2485, ERR2221200.contigs.RAST.CDS.2392, ERR2221200.contigs.RAST.CDS.438, ERR2221200.contigs.RAST.CDS.1928, ERR2221200.contigs.RAST.CDS.1625, ERR2221200.contigs.RAST.CDS.1707, ERR2221200.contigs.RAST.CDS.2257, ERR2221200.contigs.RAST.CDS.2452